Valine, leucine and isoleucine biosynthesis in an organism or community that the file does not name
Subsystem of CHOtestFastaAA_SEED_model (natJimenez/eukaryo_methods), a genome-scale metabolic model of an organism or community that the file does not name. It holds 8 reactions and 5 genes.
The model file names no subsystems; reactions are grouped by the subsystem or pathway that their identifiers have in BiGG, VMH, KEGG or MetaCyc, so a group may be only a fragment of its pathway.

1. 3-Isopropylmalate hydro-lyase (rxn02811_d0), EC 4.2.1.33
   3-Isopropylmalate <-> H2O + 2-Isopropylmaleate  (stroma_0)
   Genes: EGV92840.1

2. 2-Isopropylmalate hydro-lyase (rxn02789_d0), EC 4.2.1.33
   2-Isopropylmalate <-> H2O + 2-Isopropylmaleate  (stroma_0)
   Genes: EGV92840.1

3. 3-Isopropylmalate:NAD+ oxidoreductase (rxn03062_d0), EC 1.1.1.85
   NAD + 3-Isopropylmalate <-> NADH + H+ + 2-isopropyl-3-oxosuccinate  (stroma_0)
   Genes: unknown gene

4. 2-Oxo-4-methyl-3-carboxypentanoate decarboxylation (rxn01208_d0)
   H+ + 2-isopropyl-3-oxosuccinate -> CO2 + 4MOP  (stroma_0)
   Genes: unknown gene

5. pyruvate 2 oxobutanoate acetaldehydetransferase decarboxylating d0 (rxn08043_d0), EC 2.2.1.6
   Pyruvate + H+ + 2-Oxobutyrate -> CO2 + 2-Aceto-2-hydroxybutanoate  (stroma_0)
   Genes: EGW15325.1 or EGW08969.1 or EGW00840.1

6. pyruvate pyruvate acetaldehydetransferase decarboxylating d0 (rxn15021_d0), EC 2.2.1.6, 4.1.3.18
   2 Pyruvate + H+ -> CO2 + (2S)-2-hydroxy-2-methyl-3-oxobutanoate  (stroma_0)
   Genes: EGW15325.1 or EGW00840.1 or EGW08969.1

7. 2 3 Dihydroxy 3 methylvalerate dehydratase d0 (rxn19545_d0), EC 4.2.1.9
   2,3-Dihydroxy-3-methylvalerate -> H2O + 3MOP  (stroma_0)
   Genes: unknown gene

8. 3 carboxy 3 hydroxy 4 methylpentanoate 3 methyl 2 oxobutanoate lyase CoA acetylating d0 (rxn27497_d0), EC 2.3.3.13, 4.1.3.12
   H2O + Acetyl-CoA + 3-Methyl-2-oxobutanoate -> CoA + H+ + 2-Isopropylmalate  (stroma_0)
   Genes: EGW11568.1

Genes: EGV92840.1, EGW15325.1, EGW08969.1, EGW00840.1, EGW11568.1